One subsystem of Path2Models BMID000000142198, a genome-scale metabolic model of Campylobacter jejuni subsp. jejuni serotype HS21 (strain M1 / 99/308): 37 reactions and 32 genes.
The model assigns no subsystems; reactions are grouped by the KEGG pathway of their KEGG reaction, so a group may be only a fragment of its pathway. Arrows are two-way because the pipeline did not curate directions.

1. ATP:UMP phosphotransferase, EC 2.7.4.14, 2.7.4.22, 2.7.4.25, 2.7.4.4
   UDP + ADP <-> ATP + UMP(2-)  (intracellular)
   Genes: CJM1_1255

2. UMP:diphosphate phospho-alpha-D-ribosyltransferase, EC 2.4.2.9
   uracil + 5-phosphoribosyl diphosphate <-> diphosphate(3-) + UMP(2-)  (intracellular)
   Genes: CJM1_1268

3. Orotidine-5'-phosphate:diphosphate phospho-alpha-D-ribosyl-transferase, EC 2.4.2.10
   orotate + 5-phosphoribosyl diphosphate <-> diphosphate(3-) + orotidine 5'-phosphate(3-)  (intracellular)
   Genes: CJM1_0216

4. orotidine-5'-phosphate carboxy-lyase (UMP-forming), EC 4.1.1.23
   H(+) + orotidine 5'-phosphate(3-) <-> CO(2) + UMP(2-)  (intracellular)
   Genes: CJM1_0359

5. Uridine 5'-monophosphate phosphohydrolase, EC 3.1.3.1, 3.1.3.2, 3.1.3.25, 3.1.3.31, 3.1.3.5, 3.1.4.16
   H2O + UMP(2-) <-> uridine + phosphate  (intracellular)
   Genes: CJM1_0275

6. Uridine triphosphate pyrophosphohydrolase, EC 3.1.3.31, 3.1.4.1, 3.6.1.19, 3.6.1.23, 3.6.1.8, 3.6.1.9
   H(+) + diphosphate(3-) + UMP(2-) <-> UTP (3-) + H2O  (intracellular)
   Genes: CJM1_1336

7. UTP:RNA uridylyltransferase, EC 2.7.7.48, 2.7.7.52, 2.7.7.6
   diphosphate(3-) + A 3'-phosphopolynucleotide <-> UTP (3-) + A 3'-phosphopolynucleotide  (intracellular)
   Genes: CJM1_0465 or CJM1_0466 or CJM1_1533

8. polyribonucleotide:phosphate uridylyltransferase, EC 2.7.7.8
   UDP + A 3'-phosphopolynucleotide <-> A 3'-phosphopolynucleotide + phosphate  (intracellular)
   Genes: CJM1_1235

9. CTP:RNA cytidylyltransferase (DNA-directed), EC 2.7.7.48, 2.7.7.6
   A 3'-phosphopolynucleotide + CTP(3-) <-> diphosphate(3-) + A 3'-phosphopolynucleotide  (intracellular)
   Genes: CJM1_0465 or CJM1_0466 or CJM1_1533

10. polyribonucleotide:phosphate cytidylyltransferase, EC 2.7.7.8
   CDP + A 3'-phosphopolynucleotide <-> A 3'-phosphopolynucleotide + phosphate  (intracellular)
   Genes: CJM1_1235

11. Deoxycytidine triphosphate:DNA deoxynucleotidyltransferase (DNA-directed), EC 2.7.7.7
   diphosphate(3-) + DNA <-> dCTP(3-) + DNA  (intracellular)
   Genes: CJM1_0002 or CJM1_0318 or CJM1_0434 or CJM1_0561 or CJM1_0605 or CJM1_0701 or CJM1_1141

12. ATP:dCDP phosphotransferase, EC 2.7.4.6
   H(+) + ATP + dCDP <-> dCTP(3-) + ADP  (intracellular)
   Genes: CJM1_0312

13. dCTP aminohydrolase, EC 3.5.4.13, 3.5.4.14
   H(+) + H2O + dCTP(3-) <-> NH4(+) + dUTP(3-)  (intracellular)
   Genes: CJM1_1274

14. ATP:dUDP phosphotransferase, EC 2.7.4.6
   H(+) + ATP + dUDP <-> dUTP(3-) + ADP  (intracellular)
   Genes: CJM1_0312

15. dUTP nucleotidohydrolase, EC 3.6.1.19, 3.6.1.23
   H2O + dUTP(3-) <-> H(+) + diphosphate(3-) + dUMP  (intracellular)
   Genes: CJM1_1336

16. 5,10-methylenetetrahydrofolate,NADPH:dUMP C-methyltransferase, EC 2.1.1.148
   H(+) + (6R)-5,10-methylenetetrahydrofolate + dUMP + NADPH <-> dTMP + NADP(+) + (6S)-5,6,7,8-tetrahydrofolate  (intracellular)
   Genes: CJM1_0024

17. ATP:dTMP phosphotransferase, EC 2.7.4.12, 2.7.4.9
   dTDP + ADP <-> dTMP + ATP  (intracellular)
   Genes: CJM1_0740

18. Thymidylate 5'-phosphohydrolase, EC 3.1.3.35, 3.1.3.5
   H2O + dTMP <-> thymidine + phosphate  (intracellular)
   Genes: CJM1_0275

19. NADPH:oxidized-thioredoxin oxidoreductase, EC 1.6.4.5, 1.8.1.9
   H(+) + thioredoxin disulfide + NADPH <-> thioredoxin + NADP(+)  (intracellular)
   Genes: CJM1_0149 or CJM1_0534

20. 2'-Deoxyuridine 5'-diphosphate:oxidized-thioredoxin 2'-oxidoreductase, EC 1.17.4.1
   thioredoxin + UDP <-> thioredoxin disulfide + H2O + dUDP  (intracellular)
   Genes: CJM1_0022 or CJM1_0214

21. ATP:dUMP phosphotransferase, EC 2.7.4.14, 2.7.4.22, 2.7.4.25, 2.7.4.4, 2.7.4.9, 2.7.4.-
   dUDP + ADP <-> dUMP + ATP  (intracellular)
   Genes: CJM1_0740

22. 2'-Deoxycytidine diphosphate:oxidized-thioredoxin 2'-oxidoreductase, EC 1.17.4.1
   thioredoxin + CDP <-> thioredoxin disulfide + H2O + dCDP  (intracellular)
   Genes: CJM1_0022 or CJM1_0214

23. deoxythymidine triphosphate:DNA deoxynucleotidyltransferase (DNA-directed), EC 2.7.7.7
   diphosphate(3-) + DNA <-> dTTP(3-) + DNA  (intracellular)
   Genes: CJM1_0002 or CJM1_0318 or CJM1_0434 or CJM1_0561 or CJM1_0605 or CJM1_0701 or CJM1_1141

24. ATP:dTDP phosphotransferase, EC 2.7.4.6
   H(+) + dTDP + ATP <-> dTTP(3-) + ADP  (intracellular)
   Genes: CJM1_0312

25. CTP aminohydrolase, EC 3.5.4.13
   H(+) + H2O + CTP(3-) <-> UTP (3-) + NH4(+)  (intracellular)
   Genes: CJM1_1274

26. UTP:ammonia ligase (ADP-forming), EC 6.3.4.2
   2 H(+) + CTP(3-) + ADP + phosphate <-> UTP (3-) + NH4(+) + ATP  (intracellular)
   Genes: CJM1_0025

27. ATP:UDP phosphotransferase, EC 2.7.4.6
   H(+) + UDP + ATP <-> UTP (3-) + ADP  (intracellular)
   Genes: CJM1_0312

28. UTP:L-glutamine amido-ligase (ADP-forming), EC 6.3.4.2
   2 H(+) + CTP(3-) + ADP + L-glutamate + phosphate <-> UTP (3-) + H2O + ATP + L-glutamine zwitterion  (intracellular)
   Genes: CJM1_0025

29. hydrogen-carbonate:L-glutamine amido-ligase (ADP-forming, carbamate-phosphorylating), EC 6.3.5.5
   H2O + 2 ATP + L-glutamine zwitterion + bicarbonate <-> 2 H(+) + carbamoyl phosphate(2-) + 2 ADP + L-glutamate + phosphate  (intracellular)
   Genes: CJM1_0262 or CJM1_1438

30. carbamoyl-phosphate:L-aspartate carbamoyltransferase, EC 2.1.3.2
   H(+) + N-carbamoyl-L-aspartate(2-) + phosphate <-> carbamoyl phosphate(2-) + L-aspartate(1-)  (intracellular)
   Genes: CJM1_1075

31. (S)-dihydroorotate:fumarate oxidoreductase, EC 1.3.98.1
   orotate + succinate(2-) <-> (S)-dihydroorotate + fumarate(2-)  (intracellular)
   Genes: CJM1_0781

32. (S)-dihydroorotate amidohydrolase, EC 3.5.2.3
   H2O + (S)-dihydroorotate <-> H(+) + N-carbamoyl-L-aspartate(2-)  (intracellular)
   Genes: CJM1_0242 or CJM1_1177

33. (S)-dihydroorotate:quinone oxidoreductase, EC 1.3.5.2
   orotate + a quinol <-> a quinone + (S)-dihydroorotate  (intracellular)
   Genes: CJM1_0781

34. (S)-dihydroorotate:NAD+ oxidoreductase, EC 1.3.1.14, 1.3.3.2, 1.3.99.11
   H(+) + NADH(2-) + orotate <-> (S)-dihydroorotate + NAD(+)  (intracellular)
   Genes: CJM1_0781

35. ATP:CDP phosphotransferase, EC 2.7.4.3, 2.7.4.6
   H(+) + CDP + ATP <-> CTP(3-) + ADP  (intracellular)
   Genes: CJM1_0312

36. Cytidine-5'-monophosphate phosphohydrolase, EC 3.1.3.1, 3.1.3.2, 3.1.3.5
   H2O + CMP <-> cytidine + phosphate  (intracellular)
   Genes: CJM1_0275

37. 2'-Deoxycytidine 5'-monophosphate phosphohydrolase, EC 3.1.3.-, 3.1.3.5
   H2O + dCMP(2-) <-> 2'-deoxycytidine + phosphate  (intracellular)
   Genes: CJM1_0275

Subsystem: Pyrimidine metabolism